Pentose and glucuronate interconversions in Shewanella frigidimarina (strain NCIMB 400)
Subsystem of Path2Models BMID000000140549, a genome-scale metabolic model of Shewanella frigidimarina (strain NCIMB 400). It holds 4 reactions and 8 genes.
The model assigns no subsystems; reactions are grouped by the KEGG pathway of their KEGG reaction, so a group may be only a fragment of its pathway. Arrows are two-way because the pipeline did not curate directions.

1. D-Ribulose-5-phosphate 3-epimerase (MNXR4653_i), EC 5.1.3.1
   D-xylulose 5-phosphate(2-) <=> D-ribulose 5-phosphate(2-)  (intracellular)
   Genes: rpe [Sfri_0381] or MetaCyc_GIXS_397_MONOMER

2. UTP:alpha-D-glucose-1-phosphate uridylyltransferase (MNXR37123_i), EC 2.7.7.9
   H(+) + diphosphate(3-) + UDP-D-glucose(2-) <=> H(+) + UTP (3-) + alpha-D-glucose 1-phosphate(2-)  (intracellular)
   Genes: galU [Sfri_1389] or galU [Sfri_2823] or MetaCyc_GIXS_1441_MONOMER or MetaCyc_GIXS_2934_MONOMER

3. UDP-glucose:NAD+ 6-oxidoreductase (MNXR24865_i), EC 1.1.1.22
   H2O + UDP-D-glucose(2-) + 2 NAD(+) <=> 3 H(+) + 2 NADH(2-) + UDP-alpha-D-glucuronate(3-)  (intracellular)
   Genes: SFRI_RS07050 [Sfri_1373] or MetaCyc_GIXS_1425_MONOMER

4. 2,5-dioxopentanoate:NADP+ 5-oxidoreductase (MNXR5727_i), EC 1.2.1.-, 1.2.1.26, 1.2.1.3
   H2O + NADP(+) + 2,5-dioxopentanoate <=> 2 H(+) + 2-oxoglutarate + NADPH  (intracellular)
   Genes: SFRI_RS04540 [Sfri_0883]

Genes: rpe, MetaCyc_GIXS_397_MONOMER, galU, MetaCyc_GIXS_1441_MONOMER, MetaCyc_GIXS_2934_MONOMER, SFRI_RS07050, MetaCyc_GIXS_1425_MONOMER, SFRI_RS04540